Solanum_lycopersicum_SEED_model (dengxiao01/model_contorl): Riboflavin metabolism
Organism: Solanum lycopersicum
15 reactions and 9 genes.
The model file names no subsystems; reactions are grouped by the subsystem or pathway that their identifiers have in BiGG, VMH, KEGG or MetaCyc, so a group may be only a fragment of its pathway.

1. FAD nucleotidohydrolase (rxn00121_c0), EC 3.6.1.18, 3.6.1.9
   H2O + FAD => AMP + FMN + 2 H+  (cytosol_0)
   Genes: Solyc03g062830.2.1

2. ATP:FMN adenylyltransferase (rxn00122_c0), EC 2.7.7.2
   ATP + FMN <=> PPi + FAD  (cytosol_0)
   Genes: Solyc09g008310.2.1 or Solyc10g083960.1.1

3. Riboflavin-5-phosphate phosphohydrolase (acid optimum) (rxn00391_c0), EC 3.1.3.-, 3.1.3.102, 3.1.3.2
   H2O + FMN <=> Phosphate + Riboflavin  (cytosol_0)
   Genes: unknown gene

4. ATP:riboflavin 5'-phosphotransferase (rxn00392_c0), EC 2.7.1.26
   ATP + Riboflavin => ADP + FMN + H+  (cytosol_0)
   Genes: Solyc02g079100.2.1

5. FAD nucleotidohydrolase (rxn00121_d0), EC 3.6.1.18, 3.6.1.9
   H2O + FAD => AMP + FMN + 2 H+  (stroma_0)
   Genes: Solyc03g062830.2.1

6. ATP:FMN adenylyltransferase (rxn00122_d0), EC 2.7.7.2
   ATP + FMN <=> PPi + FAD  (stroma_0)
   Genes: unknown gene

7. Riboflavin-5-phosphate phosphohydrolase (acid optimum) (rxn00391_d0), EC 3.1.3.-, 3.1.3.102, 3.1.3.2
   H2O + FMN <=> Phosphate + Riboflavin  (stroma_0)
   Genes: unknown gene

8. ATP:riboflavin 5'-phosphotransferase (rxn00392_d0), EC 2.7.1.26
   ATP + Riboflavin => ADP + FMN + H+  (stroma_0)
   Genes: Solyc02g079100.2.1

9. GTP 7 8 8 9 dihydrolase diphosphate forming d0 (rxn00300_d0), EC 3.5.4.25
   3 H2O + GTP => PPi + Formate + 3 H+ + 2,5-Diamino-6-(5'-phosphoribosylamino)-4-pyrimidineone  (stroma_0)
   Genes: Solyc01g105560.2.1 or Solyc11g010300.1.1 or Solyc11g073160.1.1

10. 2 5 Diamino 6 hydroxy 4 5 phosphoribosylamino pyrimidine 2 aminohydrolase d0 (rxn02475_d0), EC 3.5.4.26
   H2O + H+ + 2,5-Diamino-6-(5'-phosphoribosylamino)-4-pyrimidineone => NH3 + 5-Amino-6--5-phosphoribosylaminouracil  (stroma_0)
   Genes: Solyc04g056540.2.1

11. 5-amino-6-(5-phosphoribitylamino)uracil:NADP+ 1'-oxidoreductase (rxn02474_d0), EC 1.1.1.193
   NADP + 5-Amino-6--5-phosphoribitylaminouracil <=> NADPH + H+ + 5-Amino-6--5-phosphoribosylaminouracil  (stroma_0)
   Genes: Solyc04g056540.2.1

12. pyrimidine phosphatase (rxn05039_d0), EC 3.1.3.-, 3.1.3.104
   H2O + 5-Amino-6--5-phosphoribitylaminouracil <=> Phosphate + 4--1-D-Ribitylamino-5-aminouracil  (stroma_0)
   Genes: unknown gene

13. 5 amino 6 D ribitylaminouracil butanedionetransferase d0 (rxn03080_d0), EC 2.5.1.78
   4--1-D-Ribitylamino-5-aminouracil + 3-4-dihydroxy-2-butanone4-phosphate <=> 2 H2O + Phosphate + H+ + 6-7-Dimethyl-8--1-D-ribityllumazine  (stroma_0)
   Genes: Solyc12g096590.1.1

14. 6 7 Dimethyl 8 1 D ribityllumazine 6 7 dimethyl 8 1 D ribityllumazine 2 3 butanediyltransferase d0 (rxn00048_d0), EC 2.5.1.9
   H+ + 2 6-7-Dimethyl-8--1-D-ribityllumazine => Riboflavin + 4--1-D-Ribitylamino-5-aminouracil  (stroma_0)
   Genes: unknown gene

15. D ribulose 5 phosphate formate lyase L 3 4 dihydroxybutan 2 one 4 phosphate forming d0 (rxn05040_d0), EC 4.1.99.12
   D-Ribulose5-phosphate => Formate + H+ + 3-4-dihydroxy-2-butanone4-phosphate  (stroma_0)
   Genes: Solyc01g105560.2.1 or Solyc11g010300.1.1 or Solyc11g073160.1.1